Tyrosine, Tryptophan, and Phenylalanine Metabolism in an organism or community that the file does not name
Subsystem of ML_bin_9_pep (JianfengLiu1/Biohydrogen_GEMs_iMeta), a genome-scale metabolic model of an organism or community that the file does not name. It holds 18 reactions and 20 genes.
The model file names no subsystems; reactions are grouped by the subsystem or pathway that their identifiers have in BiGG, VMH, KEGG or MetaCyc, so a group may be only a fragment of its pathway.

reaction | equation | compartment | EC | gene rule | PMID
DDPA: 3-deoxy-D-arabino-heptulosonate 7-phosphate synthetase | D-Erythrose 4-phosphate + H2O + Phosphoenolpyruvate => 2-Dehydro-3-deoxy-D-arabino-heptonate 7-phosphate + Phosphate | cytosol | 2.5.1.54 | ML_bin_9_GM000066 or ML_bin_9_GM001241 | -
DHQS: 3-dehydroquinate synthase | 2-Dehydro-3-deoxy-D-arabino-heptonate 7-phosphate => 3-Dehydroquinate + Phosphate | cytosol | 4.2.3.4 | ML_bin_9_GM002004 | -
DHQTi: 3-dehydroquinate dehydratase, irreversible | 3-Dehydroquinate => 3-Dehydroshikimate + H2O | cytosol | 4.2.1.10 | ML_bin_9_GM001802 or ML_bin_9_GM002003 | -
SHK3Dr: Shikimate dehydrogenase | 3-Dehydroshikimate + H+ + Nicotinamide adenine dinucleotide phosphate - reduced <=> Nicotinamide adenine dinucleotide phosphate + Shikimate | cytosol | 1.1.1.25, 1.1.1.282 | ML_bin_9_GM002006 | -
SHKK: Shikimate kinase | ATP + Shikimate => ADP + H+ + Shikimate 5-phosphate | cytosol | 2.7.1.71 | - | -
PSCVT: 3-phosphoshikimate 1-carboxyvinyltransferase | Phosphoenolpyruvate + Shikimate 5-phosphate <=> 5-O-(1-Carboxyvinyl)-3-phosphoshikimate + Phosphate | cytosol | 2.5.1.19 | ML_bin_9_GM000136 | -
CHORS: Chorismate synthase | 5-O-(1-Carboxyvinyl)-3-phosphoshikimate => Chorismate + Phosphate | cytosol | 4.2.3.5 | ML_bin_9_GM002005 | -
ANS: Anthranilate synthase | Chorismate + L-Glutamine => Anthranilate + L-Glutamate + H+ + Pyruvate | cytosol | 4.1.3.27 | ML_bin_9_GM001556 | -
ANPRT: Anthranilate phosphoribosyltransferase | Anthranilate + 5-Phospho-alpha-D-ribose 1-diphosphate => Diphosphate + N-(5-Phospho-D-ribosyl)anthranilate | cytosol | 2.4.2.18 | ML_bin_9_GM001555 | -
PRAIi: Phosphoribosylanthranilate isomerase (irreversible) | N-(5-Phospho-D-ribosyl)anthranilate => 1-(2-Carboxyphenylamino)-1-deoxy-D-ribulose 5-phosphate | cytosol | 5.3.1.24 | ML_bin_9_GM001553 | -
IGPS: Indole-3-glycerol-phosphate synthase | 1-(2-Carboxyphenylamino)-1-deoxy-D-ribulose 5-phosphate + H+ => C'-(3-Indolyl)-glycerol 3-phosphate + CO2 + H2O | cytosol | 4.1.1.48 | ML_bin_9_GM001554 | -
TRPS1: Tryptophan synthase (indoleglycerol phosphate) | C'-(3-Indolyl)-glycerol 3-phosphate + L-Serine => Glyceraldehyde 3-phosphate + H2O + L-Tryptophan | cytosol | 4.2.1.20 | ML_bin_9_GM001551 or ML_bin_9_GM001552 or (ML_bin_9_GM000075 and ML_bin_9_GM001551) or (ML_bin_9_GM001551 and ML_bin_9_GM001552) | -
TRPS3: Tryptophan synthase (indoleglycerol phosphate) | C'-(3-Indolyl)-glycerol 3-phosphate => Glyceraldehyde 3-phosphate + Indole | cytosol | 4.1.2.8, 4.2.1.20 | ML_bin_9_GM001551 or ML_bin_9_GM001552 or (ML_bin_9_GM001551 and ML_bin_9_GM001552) | -
TRPS2: Tryptophan synthase (indole) | Indole + L-Serine => H2O + L-Tryptophan | cytosol | 4.2.1.122, 4.2.1.20 | ML_bin_9_GM001552 or (ML_bin_9_GM001551 and ML_bin_9_GM001552) | -
PHETA1: Phenylalanine transaminase | 2-Oxoglutarate + L-Phenylalanine <=> L-Glutamate + Phenylpyruvate | cytosol | 2.6.1.1, 2.6.1.5, 2.6.1.57, 2.6.1.9 | ML_bin_9_GM000560 or ML_bin_9_GM000676 or ML_bin_9_GM001535 | -
TYRTA: Tyrosine transaminase | 2-Oxoglutarate + L-Tyrosine <=> 3-(4-Hydroxyphenyl)pyruvate + L-Glutamate | cytosol | 2.6.1.1, 2.6.1.5, 2.6.1.57, 2.6.1.9 | ML_bin_9_GM000560 or ML_bin_9_GM000676 or ML_bin_9_GM001535 | -
CHORM: Chorismate mutase | Chorismate => Prephenate | cytosol | 5.4.99.5 | ML_bin_9_GM000390 or ML_bin_9_GM001241 or ML_bin_9_GM001242 | -
PPNDH: Prephenate dehydratase | H+ + Prephenate => CO2 + H2O + Phenylpyruvate | cytosol | 4.2.1.51, 4.2.1.91 | ML_bin_9_GM001242 | -

Genes: ML_bin_9_GM001555, ML_bin_9_GM001556, ML_bin_9_GM000390, ML_bin_9_GM001241, ML_bin_9_GM001242, ML_bin_9_GM002005, ML_bin_9_GM000066, ML_bin_9_GM002004, ML_bin_9_GM001802, ML_bin_9_GM002003, ML_bin_9_GM001554, ML_bin_9_GM000560, ML_bin_9_GM000676, ML_bin_9_GM001535, ML_bin_9_GM001553, ML_bin_9_GM000136, ML_bin_9_GM002006, ML_bin_9_GM001551, ML_bin_9_GM001552, ML_bin_9_GM000075